One subsystem of bin5.mdl (vicru93/Community-scale-metabolic-modelling-in-AD), a genome-scale metabolic model of an organism or community that the file does not name: 17 reactions and 16 genes.
The model file names no subsystems; reactions are grouped by the subsystem or pathway that their identifiers have in BiGG, VMH, KEGG or MetaCyc, so a group may be only a fragment of its pathway.

reaction | equation | compartment | EC | gene rule | PMID
Shikimate:NADP+ 3-oxidoreductase | NADP + Shikimate <=> NADPH + H+ + 3-Dehydroshikimate | cytosol | 1.1.1.282, 1.1.1.25 | f_Oscillospiraceae_g_s_.CDS.272 and f_Oscillospiraceae_g_s_.CDS.272_mRNA | -
L-arogenate:2-oxoglutarate aminotransferase | Oxaloacetate + Pretyrosine <=> L-Aspartate + Prephenate | cytosol | 2.6.1.57, 2.6.1.78 | f_Oscillospiraceae_g_s_.CDS.997 | -
Prephenate:NAD+ oxidoreductase(decarboxylating) | NAD + Prephenate => NADH + CO2 + p-hydroxyphenylpyruvate | cytosol | 1.3.1.12 | f_Oscillospiraceae_g_s_.CDS.270_mRNA and f_Oscillospiraceae_g_s_.CDS.270 | -
prephenate hydro-lyase (decarboxylating; phenylpyruvate-forming) | H+ + Prephenate => H2O + CO2 + Phenylpyruvate | cytosol | 4.2.1.51, 4.2.1.91 | f_Oscillospiraceae_g_s_.CDS.1450 or f_Oscillospiraceae_g_s_.CDS.1450 | -
Phosphoenolpyruvate:D-erythrose-4-phosphate C-(1-carboxyvinyl)transferase (phosphate hydrolysing, 2-carboxy-2-oxoethyl-forming) | H2O + Phosphoenolpyruvate + D-Erythrose4-phosphate => Phosphate + DAHP | cytosol | 4.1.2.15, 2.5.1.54 | f_Oscillospiraceae_g_s_.CDS.267 and f_Oscillospiraceae_g_s_.CDS.267_mRNA | -
2-Dehydro-3-deoxy-D-arabino-heptonate 7-phosphate phosphate-lyase (cyclyzing) | DAHP => Phosphate + 5-Dehydroquinate | cytosol | 4.2.3.4 | f_Oscillospiraceae_g_s_.CDS.269 and f_Oscillospiraceae_g_s_.CDS.269_mRNA | -
3-Dehydroquinate hydro-lyase | 5-Dehydroquinate => H2O + 3-Dehydroshikimate | cytosol | 4.2.1.10 | (f_Oscillospiraceae_g_s_.CDS.737 and f_Oscillospiraceae_g_s_.CDS.737_mRNA) or (f_Oscillospiraceae_g_s_.CDS.273 and f_Oscillospiraceae_g_s_.CDS.273_mRNA) | -
ATP:shikimate 3-phosphotransferase | ATP + Shikimate => ADP + H+ + 3-phosphoshikimate | cytosol | 2.7.1.71 | - | -
Phosphoenolpyruvate:3-phosphoshikimate 5-O-(1-carboxyvinyl)-transferase | Phosphoenolpyruvate + 3-phosphoshikimate <=> Phosphate + 5-O--1-Carboxyvinyl-3-phosphoshikimate | cytosol | 2.5.1.19 | f_Oscillospiraceae_g_s_.CDS.270_mRNA and f_Oscillospiraceae_g_s_.CDS.270 | -
5-O-(1-Carboxyvinyl)-3-phosphoshikimate phosphate-lyase (chorismate-forming) | 5-O--1-Carboxyvinyl-3-phosphoshikimate => Phosphate + Chorismate | cytosol | 4.2.3.5 | f_Oscillospiraceae_g_s_.CDS.271 and f_Oscillospiraceae_g_s_.CDS.271_mRNA | -
Chorismate pyruvatemutase | Chorismate => Prephenate | cytosol | 5.4.99.5 | f_Oscillospiraceae_g_s_.CDS.1450 or f_Oscillospiraceae_g_s_.CDS.1450 | -
Chorismate pyruvate-lyase (amino-accepting) | L-Glutamine + Chorismate => Pyruvate + L-Glutamate + H+ + Anthranilate | cytosol | 4.1.3.27 | - | -
N-(5-Phospho-D-ribosyl)anthranilate:pyrophosphate phosphoribosyl-transferase | Anthranilate + PRPP => PPi + H+ + N-5-phosphoribosyl-anthranilate | cytosol | 2.4.2.18 | - | -
N-(5-Phospho-beta-D-ribosyl)anthranilate ketol-isomerase | N-5-phosphoribosyl-anthranilate => 1-(2-carboxyphenylamino)-1-deoxyribulose 5-phosphate | cytosol | 5.3.1.24 | - | -
1-(2-Carboxyphenylamino)-1-deoxy-D-ribulose-5-phosphate carboxy-lyase(cyclizing) | H+ + 1-(2-carboxyphenylamino)-1-deoxyribulose 5-phosphate => H2O + CO2 + Indoleglycerol phosphate | cytosol | 4.1.1.48 | - | -
(1S,2R)-1-C-(indol-3-yl)glycerol 3-phosphate D-glyceraldehyde-3-phosphate-lyase | Indoleglycerol phosphate => indol + Glyceraldehyde3-phosphate | cytosol | 4.2.1.20, 4.1.2.8 | - | -
L-serine hydro-lyase (adding indole; L-tryptophan-forming) | L-Serine + indol => H2O + L-Tryptophan | cytosol | 4.2.1.20, 4.2.1.122 | - | -

Genes: f_Oscillospiraceae_g_s_.CDS.270_mRNA, f_Oscillospiraceae_g_s_.CDS.270, f_Oscillospiraceae_g_s_.CDS.269, f_Oscillospiraceae_g_s_.CDS.269_mRNA, f_Oscillospiraceae_g_s_.CDS.1450, f_Oscillospiraceae_g_s_.CDS.272, f_Oscillospiraceae_g_s_.CDS.272_mRNA, f_Oscillospiraceae_g_s_.CDS.271, f_Oscillospiraceae_g_s_.CDS.271_mRNA, f_Oscillospiraceae_g_s_.CDS.997, f_Oscillospiraceae_g_s_.CDS.737, f_Oscillospiraceae_g_s_.CDS.737_mRNA, f_Oscillospiraceae_g_s_.CDS.273, f_Oscillospiraceae_g_s_.CDS.273_mRNA, f_Oscillospiraceae_g_s_.CDS.267, f_Oscillospiraceae_g_s_.CDS.267_mRNA

Subsystem: Phenylalanine, tyrosine and tryptophan biosynthesis